One subsystem of AGORA2 Klebsiella pneumoniae 342, a genome-scale metabolic model of Klebsiella pneumoniae 342, version 2.01: 22 reactions and 64 genes.
Reactions are grouped by the subsystem they have in other AGORA2 strains.

1. 3, 4-Dihydroxyphenylethyleneglycol:NAD+ Oxidoreductase, EC 1.1.1.1
   3,4-Dihydroxymandelaldehyde + H+ + NADH <=> 3,4-Dihydroxyphenylethyleneglycol + NAD+  (cytoplasm)
   Genes: KPK_RS11130 or WP_012540363.1 or WP_012543067.1 or KPK_RS10110 or WP_012541459.1 or WP_050774485.1 or WP_012541772.1 or WP_041165372.1 or KPK_RS13140 or KPK_RS00345 or KPK_RS23615 or WP_012541151.1 or KPK_RS01175 or WP_012967962.1 or KPK_RS11965 or WP_012542063.1 or WP_009486244.1

2. 3-Hydroxyphenylacetate,NADH:oxygen oxidoreductase (3-hydroxylating), EC 1.14.13.3
   3-Hydroxyphenylacetate + H+ + NADH + O2 => (3,4-dihydroxyphenyl)acetate + H2O + NAD+  (cytoplasm)
   Genes: WP_012542962.1

3. 3,4-dihydroxyphenylacetate 2,3-dioxygenase, EC 1.13.11.15
   (3,4-dihydroxyphenyl)acetate + O2 => 5-Carboxymethyl-2-hydroxymuconate semialdehyde + H+  (cytoplasm)
   Genes: KPK_RS22920 or WP_002887492.1 or WP_002887492.1 or KPK_RS22920

4. 4 carboxy 2 hydroxymuconate 6 semialdehyde dehydrogenase, EC 1.1.1.312
   5-Carboxymethyl-2-hydroxymuconate semialdehyde + H2O + NAD+ => 5-Carboxymethyl-2-hydroxymuconate + 2 H+ + NADH  (cytoplasm)
   Genes: WP_012542958.1 or KPK_RS22915

5. 5 carboxymethyl 2 hydroxymuconate delta isomerase, EC 5.3.3.10
   5-Carboxymethyl-2-hydroxymuconate <=> 5-Carboxy-2-oxohept-3-enedioate  (cytoplasm)
   Genes: KPK_RS22925

6. 5 carboxy 2 oxohept 3 enedioate decarboxylation, EC 4.1.1.68
   5-Carboxy-2-oxohept-3-enedioate + H+ => 2-Hydroxyhepta-2-4-dienedioate + CO2  (cytoplasm)
   Genes: KPK_RS22905 or KPK_RS22910

7. 2-hydroxyhepta-2,4-diene-1,7-dioate isomerase, EC 4.1.1.68
   2-Hydroxyhepta-2-4-dienedioate <=> 2-Oxohept-3-ene-1,7-dioate  (cytoplasm)
   Genes: KPK_RS22905 or KPK_RS22910 or WP_012542957.1 or WP_008807571.1

8. 2-oxo-hept-3-ene-1,7-dioate hydratase, EC 4.2.1.-
   2-Oxohept-3-ene-1,7-dioate + H2O => 2,4-Dihydroxyhept-2-enedioate  (cytoplasm)
   Genes: KPK_RS22930 or WP_004182838.1

9. 2,4-dihydroxyhept-2-ene-1,7-dioic acid aldolase, EC 4.1.2.52
   2,4-Dihydroxyhept-2-enedioate => Pyruvate + Succinic semialdehyde  (cytoplasm)
   Genes: KPK_RS22935

10. Dopachrome Tautomerase, EC 5.3.3.12
   L-dopachromate <=> 5,6-dihydroxyindole-2-carboxylate  (cytoplasm)
   Genes: KPK_RS00225

11. Arogenate dehydrogenase (NAD+), EC 1.3.1.43
   L-Arogenate + NAD+ <=> CO2 + NADH + L-tyrosine  (cytoplasm)
   Genes: 507522.6.1381_10_23.peg

12. 2-iminoacetate synthase
   S-Adenosyl-L-methionine + NADPH + L-tyrosine <=> 5-Deoxyadenosine + H+ + Iminoglycine + L-methionine + NADP+ + p-Cresol  (cytoplasm)
   Genes: 507522.6.5176.peg

13. Tyrosine Transaminase, EC 2.6.1.1, 2.6.1.5, 2.6.1.57, 2.6.1.9
   2-Oxoglutarate + L-tyrosine <=> 3-(4-hydroxyphenyl)pyruvate + L-glutamate  (cytoplasm)
   Genes: 507522.6.1312_21.peg or 507522.6.1833_20.peg or 507522.6.1965_21.peg or 507522.6.2510_21.peg or 507522.6.3097_16.peg or 507522.6.3101_21.peg or 507522.6.3340_21.peg or 507522.6.3616_21.peg or 507522.6.4004_21.peg or 507522.6.4005_21.peg or 507522.6.4199_21.peg or 507522.6.4216_21.peg or 507522.6.4778_21.peg or 507522.6.5112_16.peg

14. 4-Hydroxyphenylpyruvate:Oxygen Oxidoreductase, EC 1.13.11.27
   3-(4-hydroxyphenyl)pyruvate + O2 => CO2 + homogentisate  (cytoplasm)
   Genes: KPK_RS10500 or WP_012541400.1 or WP_012541400.1 or KPK_RS10500

15. 4-Hydroxyphenylpyruvate:oxygen oxidoreductase (decarboxylating)
   2 3-(4-hydroxyphenyl)pyruvate + O2 => 2 4-hydroxyphenylacetate + 2 CO2  (cytoplasm)
   Genes: WP_008805831.1

16. 4-hydroxyphenylacetate,nadh[c]:oxygen oxidoreductase (3-hydroxylating), EC 1.14.13.3
   4-hydroxyphenylacetate + H+ + NADH + O2 => (3,4-dihydroxyphenyl)acetate + H2O + NAD+  (cytoplasm)
   Genes: WP_012542962.1

17. 3-Maleylpyruvate cis-trans-isomerase
   Maleylpyruvate <=> 3-Fumarylpyruvate  (cytoplasm)
   Genes: WP_012542686.1 or WP_012540429.1

18. prephenate dehydrogenase, EC 1.3.1.12
   NAD+ + Prephenate => 3-(4-hydroxyphenyl)pyruvate + CO2 + NADH  (cytoplasm)
   Genes: 507522.6.1381_10_23.peg

19. PrephenateNADP+ oxidoreductase(decarboxylating), EC 1.3.1.13
   NADP+ + Prephenate => 3-(4-hydroxyphenyl)pyruvate + CO2 + NADPH  (cytoplasm)
   Genes: KPK_RS05800

20. ATP:[protein]-L-tyrosine O-phosphotransferase (receptor-type)
   ATP + H+ + Protein tyrosine <=> Protein Tyrosine Phosphate + ADP  (cytoplasm)
   Genes: WP_012540183.1 or WP_012540526.1 or WP_012540511.1 or WP_050774505.1 or WP_012541134.1 or WP_012542158.1 or WP_012541070.1 or WP_012541625.1 or WP_012542874.1

21. Catechol O-Methyltransferase, EC 2.1.1.6
   S-Adenosyl-L-methionine + Tyramine => N-methyltyraminium + S-Adenosyl-L-homocysteine + H+  (cytoplasm)
   Genes: KPK_RS04455

22. Tyramine:Oxygen Oxidoreductase (Deaminating) (Flavin-Containing) (Cytosol), EC 1.4.3.21, 1.4.3.4, 1.4.9.2, 1.4.99.4
   H2O + O2 + Tyramine => (4-hydroxyphenyl)acetaldehyde + Hydrogen peroxide + Ammonium  (cytoplasm)
   Genes: KPK_RS14315

Subsystem: Tyrosine metabolism